A KEGG organism pathway
Organism: Pantoea stewartii subsp. stewartii (Prokaryotes > Bacteria > Enterobacteria > Pantoea)
The steps and any description are KEGG's general ones. This genome's genes are matched to them by orthology.

[Reaction sequence 1]
1. D-Fructose 6-phosphate => D-Glucosamine 6-phosphate. L-Glutamine + D-Fructose 6-phosphate <=> L-Glutamate + D-Glucosamine 6-phosphate (R00768, EC 2.6.1.16). Catalysed by glutamine---fructose-6-phosphate transaminase (isomerizing): DSJ_02190.
2. D-Glucosamine 6-phosphate => alpha-D-Glucosamine 1-phosphate. alpha-D-Glucosamine 1-phosphate <=> D-Glucosamine 6-phosphate (R02060, EC 5.4.2.10). Catalysed by phosphoglucosamine mutase: DSJ_04040.
3. alpha-D-Glucosamine 1-phosphate => N-Acetyl-alpha-D-glucosamine 1-phosphate. Acetyl-CoA + alpha-D-Glucosamine 1-phosphate <=> CoA + N-Acetyl-alpha-D-glucosamine 1-phosphate (R05332, EC 2.3.1.157). Catalysed by bifunctional UDP-N-acetylglucosamine pyrophosphorylase / glucosamine-1-phosphate N-acetyltransferase: DSJ_02185.
4. N-Acetyl-alpha-D-glucosamine 1-phosphate => UDP-N-acetyl-alpha-D-glucosamine. UTP + N-Acetyl-alpha-D-glucosamine 1-phosphate <=> Diphosphate + UDP-N-acetyl-alpha-D-glucosamine (R00416, EC 2.7.7.23). Catalysed by bifunctional UDP-N-acetylglucosamine pyrophosphorylase / glucosamine-1-phosphate N-acetyltransferase: DSJ_02185.
5. UDP-N-acetyl-alpha-D-glucosamine => UDP-N-acetyl-3-(1-carboxyvinyl)-D-glucosamine. Phosphoenolpyruvate + UDP-N-acetyl-alpha-D-glucosamine <=> UDP-N-acetyl-3-(1-carboxyvinyl)-D-glucosamine + Orthophosphate (R00660, EC 2.5.1.7). Catalysed by UDP-N-acetylglucosamine 1-carboxyvinyltransferase: DSJ_03980.
6. UDP-N-acetyl-3-(1-carboxyvinyl)-D-glucosamine => UDP-N-acetylmuramate. UDP-N-acetylmuramate + NAD+ <=> UDP-N-acetyl-3-(1-carboxyvinyl)-D-glucosamine + NADH + H+ (R03191, EC 1.3.1.98). Catalysed by UDP-N-acetylmuramate dehydrogenase: DSJ_02010. Alternatively: UDP-N-acetylmuramate + NADP+ <=> UDP-N-acetyl-3-(1-carboxyvinyl)-D-glucosamine + NADPH + H+ (R03192, EC 1.3.1.98). Catalysed by UDP-N-acetylmuramate dehydrogenase: DSJ_02010.

[Reaction sequence 2]
1. Sedoheptulose 7-phosphate <=> D-glycero-beta-D-manno-Heptose 7-phosphate (R05645, EC 5.3.1.28). Catalysed by D-sedoheptulose 7-phosphate isomerase: DSJ_19600.
2. D-glycero-beta-D-manno-Heptose 7-phosphate => D-glycero-beta-D-manno-Heptose 1,7-bisphosphate. ATP + D-glycero-beta-D-manno-Heptose 7-phosphate <=> ADP + D-glycero-beta-D-manno-Heptose 1,7-bisphosphate (R05646, EC 2.7.1.167). Catalysed by D-beta-D-heptose 7-phosphate kinase / D-beta-D-heptose 1-phosphate adenosyltransferase: DSJ_20550.
3. D-glycero-beta-D-manno-Heptose 1,7-bisphosphate => D-glycero-beta-D-manno-Heptose 1-phosphate. D-glycero-beta-D-manno-Heptose 1,7-bisphosphate + H2O <=> D-glycero-beta-D-manno-Heptose 1-phosphate + Orthophosphate (R05647, EC 3.1.3.82). Catalysed by D-glycero-D-manno-heptose 1,7-bisphosphate phosphatase: DSJ_06790.
4. D-glycero-beta-D-manno-Heptose 1-phosphate => ADP-D-glycero-beta-D-manno-heptose. ATP + D-glycero-beta-D-manno-Heptose 1-phosphate <=> Diphosphate + ADP-D-glycero-beta-D-manno-heptose (R05644, EC 2.7.7.70). Catalysed by D-beta-D-heptose 7-phosphate kinase / D-beta-D-heptose 1-phosphate adenosyltransferase: DSJ_20550.
5. ADP-D-glycero-beta-D-manno-heptose <=> ADP-L-glycero-beta-D-manno-heptose (R05176, EC 5.1.3.20). Catalysed by ADP-L-glycero-D-manno-heptose 6-epimerase: DSJ_02535.

[Reaction sequence 3]
1. D-Ribulose 5-phosphate => D-Arabinose 5-phosphate. D-Arabinose 5-phosphate <=> D-Ribulose 5-phosphate (R01530, EC 5.3.1.13). Catalysed by arabinose-5-phosphate isomerase: DSJ_03940.
2. D-Arabinose 5-phosphate => 3-Deoxy-D-manno-octulosonate 8-phosphate. 3-Deoxy-D-manno-octulosonate 8-phosphate + Orthophosphate <=> Phosphoenolpyruvate + D-Arabinose 5-phosphate + H2O (R03254, EC 2.5.1.55). Catalysed by 2-dehydro-3-deoxyphosphooctonate aldolase (KDO 8-P synthase): DSJ_12595.
3. 3-Deoxy-D-manno-octulosonate 8-phosphate => 3-Deoxy-D-manno-octulosonate. 3-Deoxy-D-manno-octulosonate 8-phosphate + H2O <=> 3-Deoxy-D-manno-octulosonate + Orthophosphate (R03350, EC 3.1.3.45). Catalysed by 3-deoxy-D-manno-octulosonate 8-phosphate phosphatase (KDO 8-P phosphatase): DSJ_03935.
4. 3-Deoxy-D-manno-octulosonate => CMP-3-deoxy-D-manno-octulosonate. CTP + 3-Deoxy-D-manno-octulosonate <=> Diphosphate + CMP-3-deoxy-D-manno-octulosonate (R03351, EC 2.7.7.38). Catalysed by 3-deoxy-manno-octulosonate cytidylyltransferase (CMP-KDO synthetase): DSJ_09585.

[Reaction sequence 4]
1. alpha-D-Glucose => alpha-D-Glucose 6-phosphate. ATP + alpha-D-Glucose <=> ADP + alpha-D-Glucose 6-phosphate (R01786, EC 2.7.1.2). Catalysed by glucokinase: DSJ_18170. Alternatively: Polyphosphate + alpha-D-Glucose <=> Polyphosphate + alpha-D-Glucose 6-phosphate (R02189, EC 2.7.1.63). Catalysed by polyphosphate glucokinase: DSJ_25145.
2. alpha-D-Glucose 6-phosphate => D-Glucose 1-phosphate. D-Glucose 1-phosphate <=> alpha-D-Glucose 6-phosphate (R00959, EC 5.4.2.2). Catalysed by phosphoglucomutase: DSJ_08215.
3. D-Glucose 1-phosphate => UDP-glucose. UTP + D-Glucose 1-phosphate <=> Diphosphate + UDP-glucose (R00289, EC 2.7.7.9). Catalysed by UTP--glucose-1-phosphate uridylyltransferase: DSJ_14725, DSJ_16020.

[Reaction sequence 5]
1. UDP-glucose => UDP-glucuronate. UDP-glucose + H2O + 2 NAD+ <=> UDP-glucuronate + 2 NADH + 2 H+ (R00286, EC 1.1.1.22). Catalysed by UDPglucose 6-dehydrogenase: DSJ_14720.
2. UDP-glucuronate => UDP-L-Ara4O. UDP-glucuronate + NAD+ <=> UDP-L-Ara4O + CO2 + NADH + H+ (R07658, EC 1.1.1.305). Catalysed by UDP-4-amino-4-deoxy-L-arabinose formyltransferase / UDP-glucuronic acid dehydrogenase (UDP-4-keto-hexauronic acid decarboxylating): DSJ_25425.
3. UDP-L-Ara4O => UDP-L-Ara4N. UDP-L-Ara4O + L-Glutamate <=> UDP-L-Ara4N + 2-Oxoglutarate (R07659, EC 2.6.1.87). Catalysed by UDP-4-amino-4-deoxy-L-arabinose-oxoglutarate aminotransferase: DSJ_25435.
4. UDP-L-Ara4N => UDP-L-Ara4FN. 10-Formyltetrahydrofolate + UDP-L-Ara4N <=> Tetrahydrofolate + UDP-L-Ara4FN (R07660, EC 2.1.2.13). Catalysed by UDP-4-amino-4-deoxy-L-arabinose formyltransferase / UDP-glucuronic acid dehydrogenase (UDP-4-keto-hexauronic acid decarboxylating): DSJ_25425.
5. UDP-L-Ara4FN => Undecaprenyl phosphate alpha-L-Ara4FN. UDP-L-Ara4FN + di-trans,poly-cis-Undecaprenyl phosphate <=> Undecaprenyl phosphate alpha-L-Ara4FN + UDP (R07661, EC 2.4.2.53). Catalysed by undecaprenyl-phosphate 4-deoxy-4-formamido-L-arabinose transferase: DSJ_25430.
6. Undecaprenyl phosphate alpha-L-Ara4FN => Undecaprenyl phosphate alpha-L-Ara4N. Undecaprenyl phosphate alpha-L-Ara4FN + H2O <=> Undecaprenyl phosphate alpha-L-Ara4N + Formate (R07662, EC 3.5.1.-). Catalysed by undecaprenyl phosphate-alpha-L-ara4FN deformylase: DSJ_25420.

[Reaction sequence 6]
1. D-Glucose 1-phosphate => dTDP-glucose. dTTP + D-Glucose 1-phosphate <=> Diphosphate + dTDP-glucose (R02328, EC 2.7.7.24). Catalysed by glucose-1-phosphate thymidylyltransferase: DSJ_12485, DSJ_15985.
2. dTDP-glucose => dTDP-4-oxo-6-deoxy-D-glucose. dTDP-glucose <=> dTDP-4-oxo-6-deoxy-D-glucose + H2O (R06513, EC 4.2.1.46). Catalysed by dTDP-glucose 4,6-dehydratase: DSJ_15990.
3. dTDP-4-oxo-6-deoxy-D-glucose <=> dTDP-4-dehydro-beta-L-rhamnose (R06514, EC 5.1.3.13). Catalysed by dTDP-4-dehydrorhamnose 3,5-epimerase: DSJ_12480.
4. dTDP-4-dehydro-beta-L-rhamnose => dTDP-L-rhamnose. dTDP-L-rhamnose + NADP+ <=> dTDP-4-dehydro-beta-L-rhamnose + NADPH + H+ (R02777, EC 1.1.1.133). Catalysed by dTDP-4-dehydrorhamnose reductase: DSJ_12475.

[Reaction sequence 7]
1. D-Glucose 1-phosphate => dTDP-glucose. Reaction R02328 (DSJ_12485, DSJ_15985), as in step 1 of reaction sequence 6.
2. dTDP-glucose => dTDP-4-oxo-6-deoxy-D-glucose. Reaction R06513 (DSJ_15990), as in step 2 of reaction sequence 6.
3. dTDP-4-oxo-6-deoxy-D-glucose => dTDP-4-amino-4,6-dideoxy-D-galactose. dTDP-4-amino-4,6-dideoxy-D-galactose + 2-Oxoglutarate <=> dTDP-4-oxo-6-deoxy-D-glucose + L-Glutamate (R04438, EC 2.6.1.59). Catalysed by dTDP-4-amino-4,6-dideoxygalactose transaminase: DSJ_22175.
4. dTDP-4-amino-4,6-dideoxy-D-galactose => dTDP-4-acetamido-4,6-dideoxy-alpha-D-galactose. Acetyl-CoA + dTDP-4-amino-4,6-dideoxy-D-galactose <=> CoA + dTDP-4-acetamido-4,6-dideoxy-alpha-D-galactose (R10142, EC 2.3.1.210). Catalysed by dTDP-4-amino-4,6-dideoxy-D-galactose acyltransferase: DSJ_22180.

[Reaction sequence 8]
1. alpha-D-Galactose => alpha-D-Galactose 1-phosphate. ATP + alpha-D-Galactose <=> ADP + alpha-D-Galactose 1-phosphate (R01092, EC 2.7.1.6). Catalysed by galactokinase: DSJ_08480.
2. alpha-D-Galactose 1-phosphate => UDP-alpha-D-galactose. UDP-glucose + alpha-D-Galactose 1-phosphate <=> D-Glucose 1-phosphate + UDP-alpha-D-galactose (R00955, EC 2.7.7.12). Catalysed by UDPglucose--hexose-1-phosphate uridylyltransferase: DSJ_08485.

[Reaction sequence 9]
1. UDP-N-acetyl-alpha-D-glucosamine <=> UDP-N-acetyl-D-mannosamine (R00420, EC 5.1.3.14). Catalysed by UDP-N-acetylglucosamine 2-epimerase (non-hydrolysing): DSJ_22190.
2. UDP-N-acetyl-D-mannosamine => UDP-N-acetyl-D-mannosaminouronate. UDP-N-acetyl-D-mannosamine + 2 NAD+ + H2O <=> UDP-N-acetyl-D-mannosaminouronate + 2 NADH + 2 H+ (R03317, EC 1.1.1.336). Catalysed by UDP-N-acetyl-D-mannosaminuronic acid dehydrogenase: DSJ_22185.

[Reaction sequence 10 (genes listed for only part of it)]
1. Sedoheptulose 7-phosphate <=> D-glycero-alpha-D-manno-Heptose 7-phosphate (R09769, EC 5.3.1.28). Catalysed by D-sedoheptulose 7-phosphate isomerase: DSJ_19600.
2. D-glycero-alpha-D-manno-Heptose 7-phosphate => D-glycero-alpha-D-manno-Heptose 1,7-bisphosphate. Reaction R09770. No gene is listed for this step.
3. D-glycero-alpha-D-manno-Heptose 1,7-bisphosphate => D-glycero-alpha-D-manno-Heptose 1-phosphate. D-glycero-alpha-D-manno-Heptose 1,7-bisphosphate + H2O <=> D-glycero-alpha-D-manno-Heptose 1-phosphate + Orthophosphate (R09771, EC 3.1.3.83). Catalysed by D-glycero-D-manno-heptose 1,7-bisphosphate phosphatase: DSJ_06790.
4. D-glycero-alpha-D-manno-Heptose 1-phosphate => GDP-D-glycero-alpha-D-manno-heptose. Reaction R09772. No gene is listed for this step.

[Further reactions]
- D-Fructose 6-phosphate <=> D-Mannose 6-phosphate. D-Mannose 6-phosphate <=> D-Fructose 6-phosphate (R00772, EC 5.3.1.8). Catalysed by mannose-6-phosphate isomerase: DSJ_13535.
- 1,6-Anhydro-N-acetyl-beta-muramate => N-Acetylmuramic acid 6-phosphate. ATP + 1,6-Anhydro-N-acetyl-beta-muramate + H2O <=> ADP + N-Acetylmuramic acid 6-phosphate (R12755, EC 2.7.1.170). Catalysed by anhydro-N-acetylmuramic acid kinase: DSJ_13160.
- UDP-glucuronate <=> UDP-D-galacturonate (R01385, EC 5.1.3.6). Catalysed by UDP-glucuronate 4-epimerase: DSJ_14715.
- UDP-glucose <=> UDP-alpha-D-galactose (R00291, EC 5.1.3.2). Catalysed by UDP-glucose 4-epimerase: DSJ_15940, DSJ_16015.
- D-Glucose 1-phosphate => ADP-glucose. ATP + D-Glucose 1-phosphate <=> Diphosphate + ADP-glucose (R00948, EC 2.7.7.27). Catalysed by glucose-1-phosphate adenylyltransferase: DSJ_01105.
- alpha-D-Glucose 6-phosphate <=> D-Fructose 6-phosphate (R13199, EC 5.3.1.9). Catalysed by glucose-6-phosphate isomerase: DSJ_03015.
- D-Fructose => D-Fructose 6-phosphate. ATP + D-Fructose <=> ADP + D-Fructose 6-phosphate (R00760, EC 2.7.1.4). Catalysed by fructokinase: DSJ_03550, DSJ_05700.

The pathway described above: Biosynthesis of nucleotide sugars - Pantoea stewartii subsp. stewartii
KEGG pathway pstw01250
Class: Pathway map

[Modules complete in this genome]
- CMP-KDO biosynthesis, ribulose-5P => CMP-KDO (M00063)
- ADP-LDmanHep biosynthesis, sedoheptulose-7P => ADP-LDmanHep (M00064)
- UDP-Glc biosynthesis, Glc => UDP-Glc (M00549)
- Und-P-alpha-L-Ara4N biosynthesis, UDP-Glc => UDP-L-Ara4FN => Und-P-alpha-L-Ara4N (M00761)
- UDP-Gal biosynthesis, Gal => UDP-Gal (M00554)
- dTDP-L-Rha biosynthesis, Glc-1P => dTDP-L-Rha (M00793)
- UDP-GlcNAc biosynthesis, prokaryotes, Fru-6P => UDP-GlcNAc (M00909)
- UDP-MurNAc biosynthesis, Fru-6P => UDP-MurNAc (M00995)
- UDP-GlcA/GalA biosynthesis, UDP-Glc => UDP-GlcA => UDP-GalA (M00999)
- UDP-ManNAcA biosynthesis, UDP-GlcNAc => UDP-ManNAcA (M01014)
- dTDP-D-Fuc4NAc biosynthesis, Glc-1P => dTDP-D-Fuc4NAc (M01025)
